A KEGG organism pathway
Organism: Chlamydia trachomatis F/SW5 (Prokaryotes > Bacteria > Chlamydiota > Chlamydia)
Derived from the reference map by orthology, which does not show that the pathway is active here.

[Interactions and regulation (reference wiring, genes placed by orthology)]
  L-Arginine is linked to artJ (relation type not given).
  Lipoprotein is linked to the complex of FSW5_1531 [lolD] + FSW5_1521 [lolC_E_F] (relation type not given).
  L-Arginine/L-Lysine/L-Histidine is linked to the complex of FSW5_1301 [artQ] + FSW5_1311 [artR] (relation type not given).
  Lipopolysaccharide is linked to the complex of FSW5_6651 [lptB] + FSW5_8531 [lptG] + FSW5_8541 [lptF] (relation type not given).
  Oligopeptide is linked to the complex of oppD + oppF + oppC + oppB + oppA3 (relation type not given).
  Zinc cation is linked to the complex of FSW5_4221 [znuC] + FSW5_4231 [znuB] + FSW5_4211 [znuA] (relation type not given).
  Zinc cation/Manganese/Fe2+ is linked to the complex of FSW5_0691 [troB] + FSW5_0711 [troD] + FSW5_0701 [troC] + FSW5_0681 [troA] (relation type not given).
  Biotin is linked to FSW5_3641 [bioY] (relation type not given).
  Biotin is linked to FSW5_3641 [bioY] (relation type not given).

[Genes]
  artJ (FSW5_3861): arginine transport substrate-binding protein [K09996]
  FSW5_1301: putative ABC-membrane transport protein, inner membrane component [K17077]
  FSW5_1311: ABC transporter, ATP-binding component [K23060; EC 7.4.2.1]
  oppA3 (FSW5_1991): oligopeptide transport system binding protein [K15580]
  oppB (FSW5_2001): oligopeptide transport system membrane permease [K15581]
  oppC (FSW5_2011): oligopeptide transport system membrane permease [K15582]
  oppF (FSW5_2031): oligopeptide transport system ATP-binding protein [K15583]
  oppD (FSW5_2021): oligopeptide transport system ATP-binding protein [K10823]
  FSW5_4211: metal transporter, metal-binding component [K09815]
  FSW5_4231: metal transporter, membrane permease component [K09816]
  FSW5_4221: metal transporter, ATP-binding component [K09817; EC 7.2.2.20]
  FSW5_0681: ABC transport protein, solute binding component [K11707]
  FSW5_0701: ABC transport protein, membrane permease [K11708]
  FSW5_0711: ABC transport protein, membrane permease [K11709]
  FSW5_0691: ABC transport protein, ATP-binding component [K11710; EC 7.2.2.5]
  FSW5_3641: putative inner membrane protein [K03523]
  FSW5_1521: lipoprotein releasing systen, inner membrane component [K09808]
  FSW5_1531: lipoprotein release ATP-binding component [K09810; EC 7.6.2.-]
  FSW5_8541: putative membrane transport protein [K07091]
  FSW5_8531: putative membrane transport protein [K11720]
  FSW5_6651: ABC transporter ATP-binding protein [K06861; EC 7.5.2.5]

The pathway described above: ABC transporters - Chlamydia trachomatis F/SW5
KEGG pathway cfw02010
Class: Environmental Information Processing > Membrane transport
